One subsystem of fumarateanerobicNO3 (SBRG/MetPath), a genome-scale metabolic model of Escherichia coli str. K-12 substr. MG1655: 270 reactions and 7 genes (part 2 of 2).

134. Glycerol-3-phosphate transport via diffusion (extracellular to periplasm)
   Glycerol 3-phosphate [extracellular space] <=> Glycerol 3-phosphate [periplasm]
   Genes: phoE [b0241] or ompF [b0929] or ompN [b1377] or ompC [b2215]

135. D-glycerate transport via diffusion (extracellular to periplasm)
   (R)-Glycerate [extracellular space] <=> (R)-Glycerate [periplasm]
   Genes: phoE [b0241] or ompF [b0929] or ompN [b1377] or ompC [b2215]

136. Glycolate transport via diffusion (extracellular to periplasm)
   Glycolate [extracellular space] <=> Glycolate [periplasm]
   Genes: phoE [b0241] or ompF [b0929] or ompN [b1377] or ompC [b2215]

137. Glycerol transport via diffusion (extracellular to periplasm)
   Glycerol [extracellular space] <=> Glycerol [periplasm]
   Genes: phoE [b0241] or ompF [b0929] or ompN [b1377] or ompC [b2215]

138. Glycine transport via diffusion (extracellular to periplasm)
   Glycine [extracellular space] <=> Glycine [periplasm]
   Genes: phoE [b0241] or ompF [b0929] or ompN [b1377] or ompC [b2215]

139. GMP transport via diffusion (extracellular to periplasm)
   GMP [extracellular space] <=> GMP [periplasm]
   Genes: ompN [b1377] or ompC [b2215] or phoE [b0241] or ompF [b0929]

140. Guanosine transport via diffusion (extracellular to periplasm)
   Guanosine [extracellular space] <=> Guanosine [periplasm]
   Genes: phoE [b0241] or ompF [b0929] or ompN [b1377] or ompC [b2215]

141. Glutathione (ox) transport via diffusion (extracellular to periplasm)
   Oxidized glutathione [extracellular space] <=> Oxidized glutathione [periplasm]
   Genes: phoE [b0241] or ompF [b0929] or ompN [b1377] or ompC [b2215]

142. Glutathione transport via diffusion (extracellular to periplasm)
   Reduced glutathione [extracellular space] <=> Reduced glutathione [periplasm]
   Genes: phoE [b0241] or ompF [b0929] or ompN [b1377] or ompC [b2215]

143. GTP transport via diffusion (extracellular to periplasm)
   GTP [extracellular space] <=> GTP [periplasm]
   Genes: phoE [b0241] or ompF [b0929] or ompN [b1377] or ompC [b2215]

144. Hydrogen peroxide transport via diffusion (external)
   Hydrogen peroxide [extracellular space] <=> Hydrogen peroxide [periplasm]
   Genes: phoE [b0241] or ompF [b0929] or ompN [b1377] or ompC [b2215]

145. H2O transport via diffusion (extracellular to periplasm)
   H2O [extracellular space] <=> H2O [periplasm]
   Genes: ompA [b0957] or ompL [b3875] or ompC [b2215] or phoE [b0241] or ompG [b1319] or ompN [b1377] or ompF [b0929] (can also be spontaneous)

146. H2s transport via diffusion (extracellular to periplasm)
   Hydrogen sulfide [extracellular space] <=> Hydrogen sulfide [periplasm]
   Genes: phoE [b0241] or ompF [b0929] or ompN [b1377] or ompC [b2215]

147. Hydrogen transport via diffusion (extracellular to periplasm)
   H2 [extracellular space] <=> H2 [periplasm]
   Genes: phoE [b0241] or ompF [b0929] or ompN [b1377] or ompC [b2215]

148. 3-hydroxycinnamic acid transport via diffusion (extracellular to periplasm)
   3-hydroxycinnamic acid [extracellular space] <=> 3-hydroxycinnamic acid [periplasm]
   Genes: phoE [b0241] or ompF [b0929] or ompN [b1377] or ompC [b2215]

149. Mercury (Hg+2) transport via diffusion (extracellular to periplasm)
   Hg2+ [extracellular space] <=> Hg2+ [periplasm]
   Genes: phoE [b0241] or ompF [b0929] or ompN [b1377] or ompC [b2215]

150. L-histidine transport via diffusion (extracellular to periplasm)
   L-Histidine [extracellular space] <=> L-Histidine [periplasm]
   Genes: phoE [b0241] or ompF [b0929] or ompN [b1377] or ompC [b2215]

151. L-homoserine transport via diffusion (extracellular to periplasm)
   L-Homoserine [extracellular space] <=> L-Homoserine [periplasm]
   Genes: phoE [b0241] or ompF [b0929] or ompN [b1377] or ompC [b2215]

152. 3-(3-hydroxyphenyl)propionate transport via diffusion (extracellular to periplasm)
   3-(3-hydroxy-phenyl)propionate [extracellular space] <=> 3-(3-hydroxy-phenyl)propionate [periplasm]
   Genes: ompF [b0929] or ompN [b1377] or ompC [b2215] or phoE [b0241]

153. Hexanoate transport via diffusion (extracellular to periplasm)
   Hexanoate (n-C6:0) [extracellular space] <=> Hexanoate (n-C6:0) [periplasm]
   Genes: ompC [b2215] or phoE [b0241] or ompF [b0929] or ompN [b1377]

154. Hypoxanthine transport via diffusion (extracellular to periplasm)
   Hypoxanthine [extracellular space] <=> Hypoxanthine [periplasm]
   Genes: phoE [b0241] or ompF [b0929] or ompN [b1377] or ompC [b2215]

155. Proton transport via diffusion (extracellular to periplasm)
   H+ [extracellular space] <=> H+ [periplasm]
   Genes: ompF [b0929] or ompN [b1377] or ompC [b2215] or phoE [b0241]

156. L-idonate transport via diffusion (extracellular to periplasm)
   L-Idonate [extracellular space] <=> L-Idonate [periplasm]
   Genes: phoE [b0241] or ompF [b0929] or ompN [b1377] or ompC [b2215]

157. L-isoleucine transport via diffusion (extracellular to periplasm)
   L-Isoleucine [extracellular space] <=> L-Isoleucine [periplasm]
   Genes: phoE [b0241] or ompF [b0929] or ompN [b1377] or ompC [b2215]

158. IMP transport via diffusion (extracellular to periplasm)
   IMP [extracellular space] <=> IMP [periplasm]
   Genes: phoE [b0241] or ompF [b0929] or ompN [b1377] or ompC [b2215]

159. Indole transport via diffusion (extracellular to periplasm)
   Indole [extracellular space] <=> Indole [periplasm]
   Genes: phoE [b0241] or ompF [b0929] or ompN [b1377] or ompC [b2215]

160. Inositol transport via diffusion (extracellular to periplasm)
   Myo-Inositol [extracellular space] <=> Myo-Inositol [periplasm]
   Genes: phoE [b0241] or ompF [b0929] or ompN [b1377] or ompC [b2215]

161. Isethionate transport via diffusion (extracellular to periplasm)
   Isethionic acid [extracellular space] <=> Isethionic acid [periplasm]
   Genes: phoE [b0241] or ompF [b0929] or ompN [b1377] or ompC [b2215]

162. Potassium transport via diffusion (extracellular to periplasm)
   Potassium [extracellular space] <=> Potassium [periplasm]
   Genes: phoE [b0241] or ompF [b0929] or ompN [b1377] or ompC [b2215]

163. L-lactate transport via diffusion (extracellular to periplasm)
   L-Lactate [extracellular space] <=> L-Lactate [periplasm]
   Genes: ompF [b0929] or ompN [b1377] or ompC [b2215] or phoE [b0241]

164. L-alanyl-D-glutamate transport via diffusion (extracellular to periplasm)
   L-alanine-D-glutamate [extracellular space] <=> L-alanine-D-glutamate [periplasm]
   Genes: ompC [b2215] or ompN [b1377] or phoE [b0241] or ompF [b0929]

165. L-alanyl-L-glutamate transport via diffusion (extracellular to periplasm)
   L-alanine-L-glutamate [extracellular space] <=> L-alanine-L-glutamate [periplasm]
   Genes: ompC [b2215] or ompN [b1377] or phoE [b0241] or ompF [b0929]

166. Lactose transport via diffusion (extracellular to periplasm)
   Lactose [extracellular space] <=> Lactose [periplasm]
   Genes: phoE [b0241] or ompF [b0929] or ompN [b1377] or ompC [b2215]

167. L-leucine transport via diffusion (extracellular to periplasm)
   L-Leucine [extracellular space] <=> L-Leucine [periplasm]
   Genes: phoE [b0241] or ompF [b0929] or ompN [b1377] or ompC [b2215]

168. Lipoate transport via diffusion (extracellular to periplasm)
   Lipoate [extracellular space] <=> Lipoate [periplasm]
   Genes: ompN [b1377] or ompC [b2215] or ompF [b0929] or phoE [b0241]

169. L-lysine transport via diffusion (extracellular to periplasm)
   L-Lysine [extracellular space] <=> L-Lysine [periplasm]
   Genes: phoE [b0241] or ompF [b0929] or ompN [b1377] or ompC [b2215]

170. L-Lyxose transport via diffusion (extracellular to periplasm)
   L-Lyxose [extracellular space] <=> L-Lyxose [periplasm]
   Genes: phoE [b0241] or ompF [b0929] or ompN [b1377] or ompC [b2215]

171. D-Malate transport via diffusion (extracellular to periplasm)
   D-Malate [extracellular space] <=> D-Malate [periplasm]
   Genes: ompC [b2215] or ompN [b1377] or phoE [b0241] or ompF [b0929]

172. Malate transport via diffusion (extracellular to periplasm)
   L-Malate [extracellular space] <=> L-Malate [periplasm]
   Genes: phoE [b0241] or ompF [b0929] or ompN [b1377] or ompC [b2215]

173. Mannose 6-phosphate transport via diffusion (extracellular to periplasm)
   D-Mannose 6-phosphate [extracellular space] <=> D-Mannose 6-phosphate [periplasm]
   Genes: phoE [b0241] or ompF [b0929] or ompN [b1377] or ompC [b2215]

174. 2-O-alpha-mannosyl-D-glycerate transport via diffusion (extracellular to periplasm)
   2(alpha-D-Mannosyl)-D-glycerate [extracellular space] <=> 2(alpha-D-Mannosyl)-D-glycerate [periplasm]
   Genes: phoE [b0241] or ompF [b0929] or ompN [b1377] or ompC [b2215]

175. D-mannose transport via diffusion (extracellular to periplasm)
   D-Mannose [extracellular space] <=> D-Mannose [periplasm]
   Genes: phoE [b0241] or ompF [b0929] or ompN [b1377] or ompC [b2215]

176. Melibiose transport via diffusion (extracellular to periplasm)
   Melibiose [extracellular space] <=> Melibiose [periplasm]
   Genes: phoE [b0241] or ompF [b0929] or ompN [b1377] or ompC [b2215]

177. Methanol transport via diffusion (extracellular to periplasm)
   Methanol [extracellular space] <=> Methanol [periplasm]
   Genes: ompN [b1377] or ompF [b0929] or ompC [b2215] or phoE [b0241]

178. D-methionine transport via diffusion (extracellular to periplasm)
   D-Methionine [extracellular space] <=> D-Methionine [periplasm]
   Genes: phoE [b0241] or ompF [b0929] or ompN [b1377] or ompC [b2215]

179. L-methionine S-oxide diffusion (extracellular)
   L-Methionine Sulfoxide [extracellular space] <=> L-Methionine Sulfoxide [periplasm]
   Genes: phoE [b0241] or ompF [b0929] or ompN [b1377] or ompC [b2215]

180. L-methionine R-oxide diffusion (extracellular)
   L-methionine-R-sulfoxide [extracellular space] <=> L-methionine-R-sulfoxide [periplasm]
   Genes: phoE [b0241] or ompF [b0929] or ompN [b1377] or ompC [b2215]

181. L-methionine transport via diffusion (extracellular to periplasm)
   L-Methionine [extracellular space] <=> L-Methionine [periplasm]
   Genes: phoE [b0241] or ompF [b0929] or ompN [b1377] or ompC [b2215]

182. Magnesium (Mg+2) transport via diffusion (extracellular to periplasm)
   Magnesium [extracellular space] <=> Magnesium [periplasm]
   Genes: phoE [b0241] or ompF [b0929] or ompN [b1377] or ompC [b2215]

183. Minocycline transport via diffusion (extracellular to periplasm)
   Minocycline [extracellular space] <=> Minocycline [periplasm]
   Genes: ompN [b1377] or ompC [b2215] or ompF [b0929] or phoE [b0241]

184. S-methyl-L-methionine transport via diffusion (extracellular to periplasm)
   S-Methyl-L-methionine [extracellular space] <=> S-Methyl-L-methionine [periplasm]
   Genes: phoE [b0241] or ompF [b0929] or ompN [b1377] or ompC [b2215]

185. Mannitol transport via diffusion (extracellular to periplasm)
   D-Mannitol [extracellular space] <=> D-Mannitol [periplasm]
   Genes: phoE [b0241] or ompF [b0929] or ompN [b1377] or ompC [b2215]

186. Manganese (Mn+2) transport via diffusion (extracellular to periplasm)
   Mn2+ [extracellular space] <=> Mn2+ [periplasm]
   Genes: phoE [b0241] or ompF [b0929] or ompN [b1377] or ompC [b2215]

187. Molybdate transport via diffusion (extracellular to periplasm)
   Molybdate [extracellular space] <=> Molybdate [periplasm]
   Genes: phoE [b0241] or ompF [b0929] or ompN [b1377] or ompC [b2215]

188. Methanesulfonate transport via diffusion (extracellular to periplasm)
   Methanesulfonate [extracellular space] <=> Methanesulfonate [periplasm]
   Genes: phoE [b0241] or ompF [b0929] or ompN [b1377] or ompC [b2215]

189. Nitrious oxide transport via diffusion (extracellular to periplasm)
   Nitrous oxide [extracellular space] <=> Nitrous oxide [periplasm]
   Genes: phoE [b0241] or ompF [b0929] or ompN [b1377] or ompC [b2215]

190. Nicotinic acid transport via diffusion (extracellular to periplasm)
   Nicotinate [extracellular space] <=> Nicotinate [periplasm]
   Genes: phoE [b0241] or ompF [b0929] or ompN [b1377] or ompC [b2215]

191. Sodium transport via diffusion (extracellular to periplasm)
   Sodium [extracellular space] <=> Sodium [periplasm]
   Genes: phoE [b0241] or ompF [b0929] or ompN [b1377] or ompC [b2215]

192. Ammonia transport via diffusion (extracellular to periplasm)
   Ammonium [extracellular space] <=> Ammonium [periplasm]
   Genes: phoE [b0241] or ompF [b0929] or ompN [b1377] or ompC [b2215]

193. Nickel transport via diffusion (extracellular to periplasm)
   Nickel [extracellular space] <=> Nickel [periplasm]
   Genes: phoE [b0241] or ompF [b0929] or ompN [b1377] or ompC [b2215]

194. NMN transport via diffusion (extracellular to periplasm)
   NMN [extracellular space] <=> NMN [periplasm]
   Genes: phoE [b0241] or ompF [b0929] or ompN [b1377] or ompC [b2215]

195. Nitrite transport via diffusion (extracellular to periplasm)
   Nitrite [extracellular space] <=> Nitrite [periplasm]
   Genes: phoE [b0241] or ompF [b0929] or ompN [b1377] or ompC [b2215]

196. Nitrate transport via diffusion (extracellular to periplasm)
   Nitrate [extracellular space] <=> Nitrate [periplasm]
   Genes: ompN [b1377] or phoE [b0241] or ompF [b0929] or ompC [b2215]

197. Nitric oxide transport via diffusion (extracellular to periplasm)
   Nitric oxide [extracellular space] <=> Nitric oxide [periplasm]
   Genes: phoE [b0241] or ompF [b0929] or ompN [b1377] or ompC [b2215]

198. Superoxide anion transport via diffusion (extracellular to periplasm)
   Superoxide anion [extracellular space] <=> Superoxide anion [periplasm]
   Genes: ompN [b1377] or ompC [b2215] or phoE [b0241] or ompF [b0929]

199. Oxygen transport via diffusion (extracellular to periplasm)
   O2 [extracellular space] <=> O2 [periplasm]
   Genes: phoE [b0241] or ompF [b0929] or ompN [b1377] or ompC [b2215]

200. Octanoate transport via diffusion (extracellular to periplasm)
   Octanoate (n-C8:0) [extracellular space] <=> Octanoate (n-C8:0) [periplasm]
   Genes: phoE [b0241] or ompF [b0929] or ompN [b1377] or ompC [b2215]

201. Ornithine transport via diffusion (extracellular to periplasm)
   Ornithine [extracellular space] <=> Ornithine [periplasm]
   Genes: phoE [b0241] or ompF [b0929] or ompN [b1377] or ompC [b2215]

202. Orotate transport via diffusion (extracellular to periplasm)
   Orotate [extracellular space] <=> Orotate [periplasm]
   Genes: ompC [b2215] or ompN [b1377] or ompF [b0929] or phoE [b0241]

203. Phenethylacetaldehyde transport via diffusion (extracellular to periplasm)
   Phenylacetaldehyde [extracellular space] <=> Phenylacetaldehyde [periplasm]
   Genes: phoE [b0241] or ompF [b0929] or ompN [b1377] or ompC [b2215]

204. Phenethylamine transport via diffusion (extracellular to periplasm)
   Phenethylamine [extracellular space] <=> Phenethylamine [periplasm]
   Genes: phoE [b0241] or ompF [b0929] or ompN [b1377] or ompC [b2215]

205. L-phenylalanine transport via diffusion (extracellular to periplasm)
   L-Phenylalanine [extracellular space] <=> L-Phenylalanine [periplasm]
   Genes: phoE [b0241] or ompF [b0929] or ompN [b1377] or ompC [b2215]

206. Phosphate transport via diffusion (extracellular to periplasm)
   Phosphate [extracellular space] <=> Phosphate [periplasm]
   Genes: phoE [b0241] or ompF [b0929] or ompN [b1377] or ompC [b2215]

207. Pantothenate transport via diffusion (extracellular to periplasm)
   (R)-Pantothenate [extracellular space] <=> (R)-Pantothenate [periplasm]
   Genes: phoE [b0241] or ompF [b0929] or ompN [b1377] or ompC [b2215]

208. Propanal transport via diffusion (extracellular to periplasm)
   Propanal [extracellular space] <=> Propanal [periplasm]
   Genes: phoE [b0241] or ompF [b0929] or ompN [b1377] or ompC [b2215]

209. Propionate transport via diffusion
   Propionate (n-C3:0) [extracellular space] <=> Propionate (n-C3:0) [periplasm]
   Genes: ompN [b1377] or ompF [b0929] or ompC [b2215] or phoE [b0241]

210. 3-phenylpropionate transport via diffusion (extracellular to periplasm)
   Phenylpropanoate [extracellular space] <=> Phenylpropanoate [periplasm]
   Genes: phoE [b0241] or ompF [b0929] or ompN [b1377] or ompC [b2215]

211. Phosphonate transport via diffusion (extracellular to periplasm)
   Phosphonate [extracellular space] <=> Phosphonate [periplasm]
   Genes: phoE [b0241] or ompF [b0929] or ompN [b1377] or ompC [b2215]

212. L-Prolinylglycine transport via diffusion (extracellular to periplasm)
   L-Prolinylglycine [extracellular space] <=> L-Prolinylglycine [periplasm]
   Genes: phoE [b0241] or ompF [b0929] or ompN [b1377] or ompC [b2215]

213. L-proline transport via diffusion (extracellular to periplasm)
   L-Proline [extracellular space] <=> L-Proline [periplasm]
   Genes: ompN [b1377] or ompC [b2215] or phoE [b0241] or ompF [b0929]

214. Psicoselysine transporter via diffusion (extracellular)
   Psicoselysine [extracellular space] <=> Psicoselysine [periplasm]
   Genes: ompC [b2215] or ompN [b1377] or phoE [b0241] or ompF [b0929]

215. Phospho-L-serine transport via diffusion (extracellular to periplasm)
   O-Phospho-L-serine [extracellular space] <=> O-Phospho-L-serine [periplasm]
   Genes: phoE [b0241] or ompF [b0929] or ompN [b1377] or ompC [b2215]

216. Putrescine transport via diffusion (extracellular to periplasm)
   Putrescine [extracellular space] <=> Putrescine [periplasm]
   Genes: phoE [b0241] or ompF [b0929] or ompN [b1377] or ompC [b2215]

217. Pyridoxamine transport via diffusion (extracellular)
   Pyridoxamine [extracellular space] <=> Pyridoxamine [periplasm]
   Genes: ompC [b2215] or ompF [b0929] or ompN [b1377] or phoE [b0241]

218. Pyridoxine transport via diffusion (extracellular)
   Pyridoxine [extracellular space] <=> Pyridoxine [periplasm]
   Genes: ompC [b2215] or ompF [b0929] or ompN [b1377] or phoE [b0241]

219. Pyridoxal transport via diffusion (extracellular)
   Pyridoxal [extracellular space] <=> Pyridoxal [periplasm]
   Genes: ompC [b2215] or ompF [b0929] or ompN [b1377] or phoE [b0241]

220. Pyruvate transport via diffusion (extracellular to periplasm)
   Pyruvate [extracellular space] <=> Pyruvate [periplasm]
   Genes: phoE [b0241] or ompF [b0929] or ompN [b1377] or ompC [b2215]

221. Quinate transport via diffusion (extracellular to periplasm)
   Quinate [extracellular space] <=> Quinate [periplasm]
   Genes: ompC [b2215] or ompN [b1377] or phoE [b0241] or ompF [b0929]

222. Ribose 5-phosphate transport via diffusion (extracellular to periplasm)
   Alpha-D-Ribose 5-phosphate [extracellular space] <=> Alpha-D-Ribose 5-phosphate [periplasm]
   Genes: phoE [b0241] or ompF [b0929] or ompN [b1377] or ompC [b2215]

223. Ribose transport via diffusion (extracellular to periplasm)
   D-Ribose [extracellular space] <=> D-Ribose [periplasm]
   Genes: phoE [b0241] or ompF [b0929] or ompN [b1377] or ompC [b2215]

224. L-rhamnose transport via diffusion (extracellular to periplasm)
   L-Rhamnose [extracellular space] <=> L-Rhamnose [periplasm]
   Genes: ompC [b2215] or phoE [b0241] or ompF [b0929] or ompN [b1377]

225. D-sorbitol transport via diffusion (extracellular to periplasm)
   D-Sorbitol [extracellular space] <=> D-Sorbitol [periplasm]
   Genes: phoE [b0241] or ompF [b0929] or ompN [b1377] or ompC [b2215]

226. Selenate transport via diffusion (extracellular to periplasm)
   Selenate [extracellular space] <=> Selenate [periplasm]
   Genes: ompN [b1377] or ompF [b0929] or ompC [b2215] or phoE [b0241]

227. L-serine transport via diffusion (extracellular to periplasm)
   L-Serine [extracellular space] <=> L-Serine [periplasm]
   Genes: phoE [b0241] or ompF [b0929] or ompN [b1377] or ompC [b2215]

228. Shikimate transport via diffusion (extracellular to periplasm)
   Shikimate [extracellular space] <=> Shikimate [periplasm]
   Genes: phoE [b0241] or ompF [b0929] or ompN [b1377] or ompC [b2215]

229. Selenite transport via diffusion (extracellular to periplasm)
   Selenite [extracellular space] <=> Selenite [periplasm]
   Genes: ompN [b1377] or ompF [b0929] or ompC [b2215] or phoE [b0241]

230. SO2 transport via diffusion (extracellular to periplasm)
   Sulfur dioxide [extracellular space] <=> Sulfur dioxide [periplasm]
   Genes: phoE [b0241] or ompF [b0929] or ompN [b1377] or ompC [b2215]

231. Sulfite transport via diffusion (extracellular to periplasm)
   Sulfite [extracellular space] <=> Sulfite [periplasm]
   Genes: phoE [b0241] or ompF [b0929] or ompN [b1377] or ompC [b2215]

232. Sulfate transport via diffusion (extracellular to periplasm)
   Sulfate [extracellular space] <=> Sulfate [periplasm]
   Genes: phoE [b0241] or ompF [b0929] or ompN [b1377] or ompC [b2215]

233. Spermidine transport via diffusion (extracellular to periplasm)
   Spermidine [extracellular space] <=> Spermidine [periplasm]
   Genes: phoE [b0241] or ompF [b0929] or ompN [b1377] or ompC [b2215]

234. Succinate transport via diffusion (extracellular to periplasm)
   Succinate [extracellular space] <=> Succinate [periplasm]
   Genes: phoE [b0241] or ompF [b0929] or ompN [b1377] or ompC [b2215]

235. Sucrose transport transport via diffusion (extracellular to periplasm)
   Sucrose [extracellular space] <=> Sucrose [periplasm]
   Genes: phoE [b0241] or ompF [b0929] or ompN [b1377] or ompC [b2215]

236. Sulfoaceate transport via diffusion (extracellular to periplasm)
   Sulfoacetate [extracellular space] <=> Sulfoacetate [periplasm]
   Genes: ompN [b1377] or ompC [b2215] or phoE [b0241] or ompF [b0929]

237. D-tartrate transport via diffusion (extracellular to periplasm)
   D-tartrate [extracellular space] <=> D-tartrate [periplasm]
   Genes: ompN [b1377] or ompC [b2215] or phoE [b0241] or ompF [b0929]

238. Tartrate transport via diffusion (extracellular to periplasm)
   L-tartrate [extracellular space] <=> L-tartrate [periplasm]
   Genes: phoE [b0241] or ompF [b0929] or ompN [b1377] or ompC [b2215]

239. Taurine transport via diffusion (extracellular to periplasm)
   Taurine [extracellular space] <=> Taurine [periplasm]
   Genes: phoE [b0241] or ompF [b0929] or ompN [b1377] or ompC [b2215]

240. Thiocyanate transport via diffusion (extracellular to periplasm)
   Thiocyanate [extracellular space] <=> Thiocyanate [periplasm]
   Genes: phoE [b0241] or ompF [b0929] or ompN [b1377] or ompC [b2215]

241. Thymidine transport via diffusion (extracellular to periplasm)
   Thymidine [extracellular space] <=> Thymidine [periplasm]
   Genes: phoE [b0241] or ompF [b0929] or ompN [b1377] or ompC [b2215]

242. Thiamine transport via diffusion (extracellular to periplasm)
   Thiamin [extracellular space] <=> Thiamin [periplasm]
   Genes: phoE [b0241] or ompF [b0929] or ompN [b1377] or ompC [b2215]

243. Phospho-L-threonine transport via diffusion (extracellular to periplasm)
   L-Threonine O-3-phosphate [extracellular space] <=> L-Threonine O-3-phosphate [periplasm]
   Genes: phoE [b0241] or ompF [b0929] or ompN [b1377] or ompC [b2215]

244. L-threonine transport via diffusion (extracellular to periplasm)
   L-Threonine [extracellular space] <=> L-Threonine [periplasm]
   Genes: phoE [b0241] or ompF [b0929] or ompN [b1377] or ompC [b2215]

245. Thymine transport via diffusion (extracellular to periplasm)
   Thymine [extracellular space] <=> Thymine [periplasm]
   Genes: ompF [b0929] or ompN [b1377] or ompC [b2215] or phoE [b0241]

246. Trimethylamine N-oxide transport via diffusion (extracellular to periplasm)
   Trimethylamine N-oxide [extracellular space] <=> Trimethylamine N-oxide [periplasm]
   Genes: phoE [b0241] or ompF [b0929] or ompN [b1377] or ompC [b2215]

247. Trimethylamine transport via diffusion (extracellular to periplasm)
   Trimethylamine [extracellular space] <=> Trimethylamine [periplasm]
   Genes: phoE [b0241] or ompF [b0929] or ompN [b1377] or ompC [b2215]

248. Trehalose transport via diffusion (extracellular to periplasm)
   Trehalose [extracellular space] <=> Trehalose [periplasm]
   Genes: phoE [b0241] or ompF [b0929] or ompN [b1377] or ompC [b2215]

249. L-tryptophan transport via diffusion (extracellular to periplasm)
   L-Tryptophan [extracellular space] <=> L-Tryptophan [periplasm]
   Genes: phoE [b0241] or ompF [b0929] or ompN [b1377] or ompC [b2215]

250. Thiosulfate transport via diffusion (extracellular to periplasm)
   Thiosulfate [extracellular space] <=> Thiosulfate [periplasm]
   Genes: phoE [b0241] or ompF [b0929] or ompN [b1377] or ompC [b2215]

251. Tetracycline transport via diffusion (extracellular to periplasm)
   Tetracycline [extracellular space] <=> Tetracycline [periplasm]
   Genes: ompN [b1377] or ompC [b2215] or ompF [b0929] or phoE [b0241]

252. Tungstate transport via diffusion (extracellular to periplasm)
   Tungstate [extracellular space] <=> Tungstate [periplasm]
   Genes: ompC [b2215] or ompN [b1377] or phoE [b0241] or ompF [b0929]

253. Tyramine transport via diffusion (extracellular to periplasm)
   Tyramine [extracellular space] <=> Tyramine [periplasm]
   Genes: phoE [b0241] or ompF [b0929] or ompN [b1377] or ompC [b2215]

254. Phopho-L-tyrosine transport via diffusion (extracellular to periplasm)
   Phosphotyrosine [extracellular space] <=> Phosphotyrosine [periplasm]
   Genes: ompC [b2215] or phoE [b0241] or ompF [b0929] or ompN [b1377]

255. L-tyrosine transport via diffusion (extracellular to periplasm)
   L-Tyrosine [extracellular space] <=> L-Tyrosine [periplasm]
   Genes: phoE [b0241] or ompF [b0929] or ompN [b1377] or ompC [b2215]

256. UDP-N-acetyl-D-glucosamine transport via diffusion (extracellular to periplasm)
   UDP-N-acetyl-D-glucosamine [extracellular space] <=> UDP-N-acetyl-D-glucosamine [periplasm]
   Genes: phoE [b0241] or ompF [b0929] or ompN [b1377] or ompC [b2215]

257. UDP-N-acetyl-D-galactosamine transport via diffusion (extracellular to periplasm)
   UDP-N-acetyl-D-galactosamine [extracellular space] <=> UDP-N-acetyl-D-galactosamine [periplasm]
   Genes: phoE [b0241] or ompF [b0929] or ompN [b1377] or ompC [b2215]

258. UDPgalactose transport via diffusion (extracellular to periplasm)
   UDPgalactose [extracellular space] <=> UDPgalactose [periplasm]
   Genes: phoE [b0241] or ompF [b0929] or ompN [b1377] or ompC [b2215]

259. UDP-D-glucuronate transport via diffusion (extracellular to periplasm)
   UDP-D-glucuronate [extracellular space] <=> UDP-D-glucuronate [periplasm]
   Genes: phoE [b0241] or ompF [b0929] or ompN [b1377] or ompC [b2215]

260. UDPglucose transport via diffusion (extracellular to periplasm)
   UDPglucose [extracellular space] <=> UDPglucose [periplasm]
   Genes: phoE [b0241] or ompF [b0929] or ompN [b1377] or ompC [b2215]

261. UMP transport via diffusion (extracellular to periplasm)
   UMP [extracellular space] <=> UMP [periplasm]
   Genes: ompF [b0929] or ompN [b1377] or ompC [b2215] or phoE [b0241]

262. Uracil transport via diffusion (extracellular to periplasm)
   Uracil [extracellular space] <=> Uracil [periplasm]
   Genes: phoE [b0241] or ompF [b0929] or ompN [b1377] or ompC [b2215]

263. Urea transport via diffusion (extracellular to periplasm)
   Urea [extracellular space] <=> Urea [periplasm]
   Genes: phoE [b0241] or ompF [b0929] or ompN [b1377] or ompC [b2215]

264. L-valine transport via diffusion (extracellular to periplasm)
   L-Valine [extracellular space] <=> L-Valine [periplasm]
   Genes: phoE [b0241] or ompF [b0929] or ompN [b1377] or ompC [b2215]

265. Xanthine transport via diffusion (extracellular to periplasm)
   Xanthine [extracellular space] <=> Xanthine [periplasm]
   Genes: phoE [b0241] or ompF [b0929] or ompN [b1377] or ompC [b2215]

266. XMP transport via diffusion (extracellular to periplasm)
   Xanthosine 5'-phosphate [extracellular space] <=> Xanthosine 5'-phosphate [periplasm]
   Genes: phoE [b0241] or ompF [b0929] or ompN [b1377] or ompC [b2215]

267. Xanthosine transport via diffusion (extracellular to periplasm)
   Xanthosine [extracellular space] <=> Xanthosine [periplasm]
   Genes: phoE [b0241] or ompF [b0929] or ompN [b1377] or ompC [b2215]

268. L-xylulose transport via diffusion (extracellular to periplasm)
   L-Xylulose [extracellular space] <=> L-Xylulose [periplasm]
   Genes: phoE [b0241] or ompF [b0929] or ompN [b1377] or ompC [b2215]

269. D-xylose transport via diffusion (extracellular to periplasm)
   D-Xylose [extracellular space] <=> D-Xylose [periplasm]
   Genes: phoE [b0241] or ompF [b0929] or ompN [b1377] or ompC [b2215]

270. Zinc (Zn+2) transport via diffusion (extracellular to periplasm)
   Zinc [extracellular space] <=> Zinc [periplasm]
   Genes: phoE [b0241] or ompF [b0929] or ompN [b1377] or ompC [b2215]

Subsystem: Transport, Outer Membrane Porin